Murein Biosynthesis in Klebsiella aerogenes KCTC 2190
Subsystem of EMBL GEMs Klebsiella aerogenes KCTC 2190, a genome-scale metabolic model of Klebsiella aerogenes KCTC 2190. It holds 12 reactions and 13 genes.
The model file names no subsystems; reactions are grouped by the subsystem or pathway that their identifiers have in BiGG, VMH, KEGG or MetaCyc, so a group may be only a fragment of its pathway.

1. Murein D,D-carboxypeptidase (murein5p3p) (periplasm), EC 3.4.16.4
   H2O + Two linked disacharide pentapeptide and tripeptide murein units (uncrosslinked, middle of chain) => D-Alanine + Two linked disacharide tetrapeptide and tripeptide murein units (uncrosslinked, middle of chain)  (periplasm)
   Genes: YP_004591077.1 or YP_004592962.1 or YP_004593149.1 or YP_004594843.1

2. Murein L,D-carboxypeptidase (murein4p3p) (periplasm), EC 3.4.17.13
   H2O + Two linked disacharide tetrapeptide and tripeptide murein units (uncrosslinked, middle of chain) => D-Alanine + Two linked disacharide tripeptide murein units (uncrosslinked, middle of chain)  (periplasm)

3. Murein polymerizing transglycosylase
   2 Undecaprenyl-diphospho-N-acetylmuramoyl-(N-acetylglucosamine)-L-ala-D-glu-meso-2,6-diaminopimeloyl-D-ala-D-ala [cytosol] => 2 H+ [cytosol] + 2 Undecaprenyl diphosphate [cytosol] + Two linked disacharide pentapeptide murein units (uncrosslinked, middle of chain) [periplasm]
   Genes: YP_004590363.1 or YP_004591102.1 or YP_004591245.1 or YP_004592502.1 or (YP_004591245.1 and YP_004593454.1) or (YP_004592502.1 and YP_004593454.1)

4. Murein crosslinking transpeptidase 1A:(A2pm->D-ala) (periplasm)
   Two linked disacharide pentapeptide murein units (uncrosslinked, middle of chain) => D-Alanine + Two disacharide linked murein units, pentapeptide crosslinked tetrapeptide (A2pm->D-ala) (middle of chain)  (periplasm)
   Genes: YP_004591245.1 or YP_004592439.1 or YP_004592502.1 or YP_004592965.1 or YP_004594103.1 or YP_004594705.1

5. Murein D,D-carboxypeptidase (murein5px4p) (periplasm), EC 3.4.16.4
   H2O + Two disacharide linked murein units, pentapeptide crosslinked tetrapeptide (A2pm->D-ala) (middle of chain) => D-Alanine + Two disacharide linked murein units, tetrapeptide corsslinked tetrapeptide (A2pm->D-ala) (middle of chain)  (periplasm)
   Genes: YP_004591077.1 or YP_004592962.1 or YP_004593149.1 or YP_004594843.1

6. Murein L,D-carboxypeptidase (murein5px4p) (periplasm), EC 3.4.17.13
   H2O + Two disacharide linked murein units, pentapeptide crosslinked tetrapeptide (A2pm->D-ala) (middle of chain) => D-Alanyl-D-alanine + Two disacharide linked murein units, tripeptide crosslinked tetrapeptide (A2pm->D-ala) (middle of chain)  (periplasm)

7. Murein crosslinking transpeptidase 1B:(A2pm->A2pm) (periplasm)
   Two linked disacharide pentapeptide murein units (uncrosslinked, middle of chain) => D-Alanyl-D-alanine + Two disacharide linked murein units, pentapeptide corsslinked tripeptide (A2pm->A2pm) (middle of chain)  (periplasm)
   Genes: YP_004591245.1 or YP_004592502.1

8. Murein D,D-carboxypeptidase (murein5p5p) (periplasm), EC 3.4.16.4
   H2O + Two linked disacharide pentapeptide murein units (uncrosslinked, middle of chain) => D-Alanine + Two linked disacharide pentapeptide and tetrapeptide murein units (uncrosslinked, middle of chain)  (periplasm)
   Genes: YP_004591077.1 or YP_004592962.1 or YP_004593149.1 or YP_004594843.1

9. Murein D,D-carboxypeptidase (murein5p4p) (periplasm), EC 3.4.16.4
   H2O + Two linked disacharide pentapeptide and tetrapeptide murein units (uncrosslinked, middle of chain) => D-Alanine + Two linked disacharide tetrapeptide murein units (uncrosslinked, middle of chain)  (periplasm)
   Genes: YP_004591077.1 or YP_004592962.1 or YP_004593149.1 or YP_004594843.1

10. Murein polymerizing transglycosylase 2 (three linked units)
   Undecaprenyl-diphospho-N-acetylmuramoyl-(N-acetylglucosamine)-L-ala-D-glu-meso-2,6-diaminopimeloyl-D-ala-D-ala [cytosol] + Two linked disacharide pentapeptide murein units (uncrosslinked, middle of chain) [periplasm] => H+ [cytosol] + Undecaprenyl diphosphate [cytosol] + Three linked disacharide pentapeptide murein units (uncrosslinked, middle of chain) [periplasm]
   Genes: YP_004590363.1 or YP_004591102.1 or YP_004591245.1 or YP_004592502.1 or (YP_004591245.1 and YP_004593454.1) or (YP_004592502.1 and YP_004593454.1)

11. Murein crosslinking transpeptidase 1A:(A2pm->D-ala) (periplasm)
   Three linked disacharide pentapeptide murein units (uncrosslinked, middle of chain) => 2 D-Alanine + Three disacharide linked murein units (pentapeptide crosslinked tetrapeptide (A2pm->D-ala) tetrapeptide corsslinked tetrapeptide (A2pm->D-ala)) (middle of chain)  (periplasm)
   Genes: YP_004591245.1 or YP_004592439.1 or YP_004592502.1 or YP_004592965.1 or YP_004594103.1 or YP_004594705.1

12. Murein D,D-carboxypeptidase (murein5px4px4p) (periplasm), EC 3.4.16.4
   H2O + Three disacharide linked murein units (pentapeptide crosslinked tetrapeptide (A2pm->D-ala) tetrapeptide corsslinked tetrapeptide (A2pm->D-ala)) (middle of chain) => D-Alanine + Three disacharide linked murein units (tetrapeptide crosslinked tetrapeptide (A2pm->D-ala) & tetrapeptide corsslinked tetrapeptide (A2pm->D-ala)) (middle of chain)  (periplasm)
   Genes: YP_004591077.1 or YP_004592962.1 or YP_004593149.1 or YP_004594843.1